Pyrimidine synthesis in Staphylococcus aureus subsp aureus A017934 97
Subsystem of AGORA2 Staphylococcus aureus subsp aureus A017934 97, a genome-scale metabolic model of Staphylococcus aureus subsp aureus A017934 97, version 2.01. It holds 23 reactions and 14 genes.

- 2 ATP + L-glutamine + H2O + Bicarbonate → 2 ADP + Carbamoyl phosphate + L-glutamate + 2 H+ + phosphate in the cytosol. Carbamoyl-Phosphate Synthase (Glutamine-Hydrolysing) (EC 6.3.5.5), encoded by 585147.3.773_4.peg or 585147.3.774_1.peg. Rhea 18636; KEGG R00575; MetaNetX MNXR96485.
- L-aspartate + Carbamoyl phosphate → N-Carbamoyl-L-aspartate + H+ + phosphate in the cytosol. aspartate carbamoyltransferase (EC 2.1.3.2), encoded by 585147.3.771_5.peg. Rhea 20016; KEGG R01397; MetaNetX MNXR96080.
- (S)-dihydroorotate + H2O ⇌ N-Carbamoyl-L-aspartate + H+ in the cytosol. Dihydroorotase (EC 3.5.2.3), encoded by 585147.3.772_6.peg. Rhea 24299; KEGG R01993; MetaNetX MNXR97428.
- ATP + L-glutamine + H2O + UTP → ADP + CTP + L-glutamate + 2 H+ + phosphate in the cytosol. CTP Synthase (Glutamine) (EC 6.3.4.2), encoded by 585147.3.1682_19.peg. Rhea 26429; KEGG R00573; MetaNetX MNXR96945.
- (S)-dihydroorotate + Ubiquinone-8 → Orotate + Ubiquinol-8 in the cytosol. dihydoorotic acid dehydrogenase (quinone8) (EC 1.3.5.2), encoded by 585147.3.2218_12.peg. MetaNetX MNXR68704.
- Orotate + 5-Phospho-alpha-D-ribose 1-diphosphate → Orotidine 5-phosphate + Diphosphate in the cytosol. Orotidine-5-phosphate pyrophosphate phosphoribosyltransferase (EC 2.4.2.10), encoded by 585147.3.776_13.peg. MetaNetX MNXR69599.
- H+ + Orotidine 5-phosphate → CO2 + UMP in the cytosol. Orotidine-5-Phosphate Decarboxylase (EC 4.1.1.23), encoded by 585147.3.775_14.peg. Rhea 11599; KEGG R00965; MetaNetX MNXR102190.
- (S)-dihydroorotate + Menaquinone 8 → Menaquinol 8 + Orotate in the cytosol. dihydroorotic acid (menaquinone-8) (EC 1.3.5.2), encoded by 585147.3.2218_12.peg. MetaNetX MNXR26702.
- ATP + Uridine → ADP + H+ + UMP in the cytosol. Uridine Kinase (ATP:Uridine) (EC 2.7.1.213, 2.7.1.48), encoded by SHAG_RS10995. KEGG R00964; MetaNetX MNXR105162.
- Cytidine + dCTP → CMP + dCDP + H+ in the cytosol. cytidine kinase (dCTP:Cytidine) (EC 2.7.1.48), encoded by SHAG_RS10995. MetaNetX MNXR73903.
- Cytidine + dUTP → CMP + dUDP + H+ in the cytosol. cytidine kinase (dUTP:Cytidine) (EC 2.7.1.48), encoded by SHAG_RS10995. MetaNetX MNXR73904.
- Cytidine + dATP → CMP + dADP + H+ in the cytosol. cytidine kinase (dATP:Cytidine) (EC 2.7.1.48), encoded by SHAG_RS10995. MetaNetX MNXR59265.
- Cytidine + dGTP → CMP + dGDP + H+ in the cytosol. cytidine kinase (dGTP:Cytidine) (EC 2.7.1.48), encoded by SHAG_RS10995. MetaNetX MNXR73843.
- Cytidine + dTTP → CMP + dTDP + H+ in the cytosol. cytidine kinase (dTTP:Cytidine) (EC 2.7.1.48), encoded by SHAG_RS10995. MetaNetX MNXR73844.
- GTP + Uridine → GDP + H+ + UMP in the cytosol. uridine kinase (GTP:Uridine) (EC 2.7.1.48), encoded by SHAG_RS10995. KEGG R00968; MetaNetX MNXR105163.
- ITP(3-) + Uridine → H+ + IDP(3-) + UMP in the cytosol. uridine kinase (ITP:Uridine) (EC 2.7.1.48), encoded by SHAG_RS10995. KEGG R00970; MetaNetX MNXR105164.
- Uridine + UTP → H+ + UDP + UMP in the cytosol. uridine kinase (UTP:Uridine) (EC 2.7.1.48), encoded by SHAG_RS10995. MetaNetX MNXR73712.
- dCTP + Uridine → dCDP + H+ + UMP in the cytosol. uridine kinase (dCTP:Uridine) (EC 2.7.1.48), encoded by SHAG_RS10995. MetaNetX MNXR73895.
- dUTP + Uridine → dUDP + H+ + UMP in the cytosol. uridine kinase (dUTP:Uridine) (EC 2.7.1.48), encoded by SHAG_RS10995. MetaNetX MNXR73896.
- dATP + Uridine → dADP + H+ + UMP in the cytosol. uridine kinase (dATP:Uridine) (EC 2.7.1.48), encoded by SHAG_RS10995. MetaNetX MNXR59266.
- dGTP + Uridine → dGDP + H+ + UMP in the cytosol. uridine kinase (dGTP:Uridine) (EC 2.7.1.48), encoded by SHAG_RS10995. MetaNetX MNXR73814.
- dTTP + Uridine → dTDP + H+ + UMP in the cytosol. uridine kinase (dTTP:Uridine) (EC 2.7.1.48), encoded by SHAG_RS10995. MetaNetX MNXR73845.
- alpha-D-Ribose 5-phosphate + uracil ⇌ H2O + Pseudouridine 5-phosphate in the cytosol. yUMP synthetase (EC 4.2.1.70), encoded by (SHAG_RS14205 and SHAG_RS09255) or (unknown gene and SHAG_RS10420 and SHAG_RS11670 and unknown gene and SHAG_RS08885 and unknown gene). MetaNetX MNXR70083.

Genes: 585147.3.771_5.peg, 585147.3.773_4.peg, 585147.3.774_1.peg, 585147.3.1682_19.peg, 585147.3.2218_12.peg, 585147.3.772_6.peg, 585147.3.775_14.peg, 585147.3.776_13.peg, SHAG_RS10995, SHAG_RS14205, SHAG_RS09255, SHAG_RS10420, SHAG_RS11670, SHAG_RS08885